A KEGG organism pathway
Organism: Enterobacter sp. E20 (Prokaryotes > Bacteria > Enterobacteria > Enterobacter)
The steps and any description are KEGG's general ones. This genome's genes are matched to them by orthology.
Only part of this genome's gene assignments is listed here.

## Reaction sequence 1 (genes listed for only part of it)
1. L-Glutamate => L-Glutamyl-tRNA(Glu). tRNA(Glu) + L-Glutamate + ATP <=> L-Glutamyl-tRNA(Glu) + Diphosphate + AMP (R05578, EC 6.1.1.17). Catalysed by glutamyl-tRNA synthetase: gltX (NI40_016000).
2. L-Glutamyl-tRNA(Glu) => (S)-4-Amino-5-oxopentanoate. L-Glutamyl-tRNA(Glu) + NADPH + H+ <=> (S)-4-Amino-5-oxopentanoate + tRNA(Glu) + NADP+ (R04109, EC 1.2.1.70). Catalysed by glutamyl-tRNA reductase: hemA (NI40_013035).
3. (S)-4-Amino-5-oxopentanoate => 5-Aminolevulinate. 5-Aminolevulinate <=> (S)-4-Amino-5-oxopentanoate (R02272, EC 5.4.3.8). Catalysed by glutamate-1-semialdehyde 2,1-aminomutase: NI40_003800.
4. 5-Aminolevulinate => Porphobilinogen. 2 5-Aminolevulinate <=> Porphobilinogen + 2 H2O (R00036, EC 4.2.1.24). Catalysed by porphobilinogen synthase: NI40_004325.
5. Porphobilinogen => Hydroxymethylbilane. 4 Porphobilinogen + H2O <=> Hydroxymethylbilane + 4 Ammonia (R00084, EC 2.5.1.61). Catalysed by hydroxymethylbilane synthase: hemC (NI40_021360).
6. Hydroxymethylbilane => Uroporphyrinogen III. Hydroxymethylbilane <=> Uroporphyrinogen III + H2O (R03165, EC 4.2.1.75). Catalysed by uroporphyrinogen-III synthase: hemD (NI40_021365).
7. Uroporphyrinogen III => Coproporphyrinogen III. Uroporphyrinogen III <=> Coproporphyrinogen III + 4 CO2 (R03197, EC 4.1.1.37). Catalysed by uroporphyrinogen decarboxylase: hemE (NI40_001035).
8. Coproporphyrinogen III => Protoporphyrinogen IX. Coproporphyrinogen III + 2 S-Adenosyl-L-methionine <=> Protoporphyrinogen IX + 2 CO2 + 2 L-Methionine + 2 5'-Deoxyadenosine (R06895, EC 1.3.98.3). Catalysed by oxygen-independent coproporphyrinogen III oxidase: NI40_021995.
9. Protoporphyrinogen IX => Protoporphyrin. Protoporphyrinogen IX + 3 Quinone <=> Protoporphyrin + 3 Hydroquinone (R09489, EC 1.3.5.3). Catalysed by menaquinone-dependent protoporphyrinogen oxidase: hemG (NI40_021160).
10. Protoporphyrin => Heme. Reaction R00310.

## Further reactions
  Uroporphyrinogen I => Coproporphyrinogen I. Uroporphyrinogen I <=> Coproporphyrinogen I + 4 CO2 (R04972, EC 4.1.1.37). Catalysed by uroporphyrinogen decarboxylase: hemE.
  Fe2+ => Fe3+. Oxygen + 4 Fe2+ + 4 H+ <=> 4 Fe3+ + 2 H2O (R00078, EC 1.16.3.1). Catalysed by bacterioferritin: NI40_020385.

The pathway described above: Porphyrin metabolism - Enterobacter sp. E20
KEGG pathway enx00860
Class: Metabolism > Metabolism of cofactors and vitamins

Porphyrins are a group of chemical compounds with the backbone ring structure consisting of four linked pyrrole units. Metal complexes of porphyrins, as well as those of corrinoids with the one-carbon shorter ring structure, play important biological roles. They include iron-containing heme, magnesium-containing chlorophyll, nickel-containing coenzyme F430 and cobalt-containing cobamide (such as vitamin B12 coenzyme) as shown in this map.

## Modules complete in this genome
  Heme biosynthesis, plants and bacteria, glutamate => heme (M00121)
